One subsystem of 43771.9 (emmamglass/PATHGENN), a genome-scale metabolic model of Corynebacterium urealyticum: 7 reactions and 10 genes.
The model file names no subsystems; reactions are grouped by the subsystem or pathway that their identifiers have in BiGG, VMH, KEGG or MetaCyc, so a group may be only a fragment of its pathway.
Gene identifiers with a prefix, such as cbw:RR42_s3042, appear to be sequence matches in KEGG and can belong to other species.

- 3-Hydroxypimelyl-CoA + NAD <=> 3-Ketopimelyl-CoA + NADH + H+ in the cytosol. 3-hydroxypimeloyl-CoA:NAD+ oxidoreductase (EC 1.1.1.259), encoded by cbw:RR42_s3042 or cur:cu0178.
- 4-Carboxymuconolactone + H+ => CO2 + 3-oxoadipate-enol-lactone in the cytosol. 4-Carboxymuconolactone carboxy-lyase (EC 4.1.1.44), encoded by hyn:F9K07_05180 or cur:cu0029 or cur:cu1273.
- 3-oxoadipate-enol-lactone + H2O <=> 3-Oxoadipate + H+ in the cytosol. 4-Carboxymethylbut-3-en-4-olide enol-lactonohydrolase (EC 3.1.1.24), encoded by nja:NSJP_0404 or mes:Meso_0446.
- Parapyruvate <=> 2 Pyruvate in the cytosol. 4-Hydroxy-4-Methyl-2-Oxoglutarate Pyruvate-Lyase (Pyruvate-Forming) (EC 4.1.3.17), encoded by htu:Htur_0823.
- 4-Carboxy-4-hydroxy-2-oxoadipate <=> Pyruvate + Oxaloacetate in the cytosol. 4-Carboxy-4-Hydroxy-2-Oxoadipate Oxaloacetate-Lyase (Pyruvate-Forming) (EC 4.1.3.17), encoded by htu:Htur_0823.
- NADPH + H+ + Acetoacetyl-CoA <=> NADP + (S)-3-Hydroxybutyryl-CoA in the cytosol. (S)-3-Hydroxybutanoyl-CoA:NADP+ oxidoreductase (EC 1.1.1.157), encoded by cur:cu1346.
- 4-Carboxy-4-hydroxy-2-oxoadipate <=> 4-Oxalomesaconate + H2O in the cytosol. 2-Hydroxy-4-oxobutane-1,2,4-tricarboxylate 2,3-hydro-lyase (EC 4.2.1.83), encoded by sti:Sthe_2849.

Genes: cbw:RR42_s3042, cur:cu0178, nja:NSJP_0404, mes:Meso_0446, hyn:F9K07_05180, cur:cu0029, cur:cu1273, htu:Htur_0823, cur:cu1346, sti:Sthe_2849

Subsystem: Benzoate degradation